A KEGG organism pathway
Organism: Phyllostomus discolor (pale spear-nosed bat) (Eukaryotes > Animals > Mammals > Chiroptera) (part 4 of 14)
Derived from the reference map by orthology, which does not show that the pathway is active here.

Reaction sequence 34:
4) Androstenedione <=> Testosterone. Testosterone + NAD+ <=> Androstenedione + NADH + H+ (R01836, EC 1.1.1.239, 1.1.1.51). Catalysed by aldo-keto reductase family 1 member C3: 114492418; 17beta-estradiol 17-dehydrogenase / 3alpha(17beta)-hydroxysteroid dehydrogenase (NAD+): HSD17B2 (114488332); 17beta-estradiol 17-dehydrogenase / 3alpha(17beta)-hydroxysteroid dehydrogenase (NAD+) / 3-oxoacyl-[acyl-carrier protein] reductase alpha subunit: HSD17B8 (114495472). Alternatively: Testosterone + NADP+ <=> Androstenedione + NADPH + H+ (R01838, EC 1.1.1.51, 1.1.1.64). Catalysed by aldo-keto reductase family 1 member C3: 114492418; testosterone 17beta-dehydrogenase (NADP+): HSD17B3 (114512517).
5) Testosterone <=> Dihydrotestosterone. Dihydrotestosterone + NADP+ <=> Testosterone + NADPH + H+ (R02497, EC 1.3.1.22). Catalysed by 3-oxo-5-alpha-steroid 4-dehydrogenase 1: SRD5A1 (114503898); 3-oxo-5-alpha-steroid 4-dehydrogenase 2: SRD5A2 (114500997).

Reaction sequence 35:
1) Progesterone <=> 17alpha-Hydroxyprogesterone. Progesterone + [Reduced NADPH---hemoprotein reductase] + Oxygen <=> 17alpha-Hydroxyprogesterone + [Oxidized NADPH---hemoprotein reductase] + H2O (R02211, EC 1.14.14.19). Catalysed by steroid 17alpha-monooxygenase / 17alpha-hydroxyprogesterone deacetylase: 114497592.
2) 17alpha-Hydroxyprogesterone <=> 11-Deoxycortisol. 17alpha-Hydroxyprogesterone + [Reduced NADPH---hemoprotein reductase] + Oxygen <=> 11-Deoxycortisol + [Oxidized NADPH---hemoprotein reductase] + H2O (R03326, EC 1.14.14.16). Catalysed by steroid 21-monooxygenase: 114494161.
3) 11-Deoxycortisol <=> Cortisol. 11-Deoxycortisol + 2 Reduced ferredoxin + Oxygen + 2 H+ <=> Cortisol + 2 Oxidized ferredoxin + H2O (R02843, EC 1.14.15.4). Catalysed by steroid 11beta-monooxygenase: 114514446.
4) Cortisol <=> Cortisone. Cortisol + NAD+ <=> Cortisone + NADH + H+ (R02834, EC 1.1.1.-). Catalysed by corticosteroid 11-beta-dehydrogenase isozyme 2: HSD11B2 (114488167). Alternatively: Cortisol + NADP+ <=> Cortisone + NADPH + H+ (R02836, EC 1.1.1.146). Catalysed by corticosteroid 11-beta-dehydrogenase isozyme 1: HSD11B1L (114503624), HSD11B1 (114511869).

Reaction sequence 36:
1) Ammonia <=> Carbamoyl phosphate. 2 ATP + Ammonia + CO2 + H2O <=> 2 ADP + Orthophosphate + Carbamoyl phosphate (R00149, EC 6.3.4.16). Catalysed by carbamoyl-phosphate synthase (ammonia): CPS1 (114494376).
2) Carbamoyl phosphate + L-Ornithine <=> L-Citrulline. Carbamoyl phosphate + L-Ornithine <=> Orthophosphate + L-Citrulline (R01398, EC 2.1.3.3). Catalysed by ornithine carbamoyltransferase: OTC (114505669).
3) L-Citrulline + L-Aspartate <=> N-(L-Arginino)succinate. ATP + L-Citrulline + L-Aspartate <=> AMP + Diphosphate + N-(L-Arginino)succinate (R01954, EC 6.3.4.5). Catalysed by argininosuccinate synthase: ASS1 (114497786).
4) N-(L-Arginino)succinate <=> L-Arginine + Fumarate. N-(L-Arginino)succinate <=> Fumarate + L-Arginine (R01086, EC 4.3.2.1). Catalysed by argininosuccinate lyase: ASL (114497836).
5) L-Arginine <=> L-Ornithine + Urea. L-Arginine + H2O <=> L-Ornithine + Urea (R00551, EC 3.5.3.1). Catalysed by arginase: ARG2 (114492768), ARG1 (114494722).

Reaction sequence 37:
1) IMP <=> Xanthosine 5'-phosphate. IMP + NAD+ + H2O <=> Xanthosine 5'-phosphate + NADH + H+ (R01130, EC 1.1.1.205). Catalysed by IMP dehydrogenase: IMPDH2 (114501563), IMPDH1 (114507822).
2) Xanthosine 5'-phosphate <=> GMP. ATP + Xanthosine 5'-phosphate + Ammonia <=> AMP + Diphosphate + GMP (R01230, EC 6.3.5.2). Catalysed by GMP synthase (glutamine-hydrolysing): GMPS (114490473). Alternatively: ATP + Xanthosine 5'-phosphate + L-Glutamine + H2O <=> AMP + Diphosphate + GMP + L-Glutamate (R01231, EC 6.3.5.2). Catalysed by GMP synthase (glutamine-hydrolysing): GMPS.
3) GMP <=> GDP. ATP + GMP <=> ADP + GDP (R00332, EC 2.7.4.8). Catalysed by guanylate kinase: GUK1 (114515210).
4) GDP <=> GTP. ATP + GDP <=> ADP + GTP (R00330, EC 2.7.4.6). Catalysed by nucleoside-diphosphate kinase: NME4, NME6, 114502902, 114502903, 114507418, NME3, NME7; adenylate/nucleoside-diphosphate kinase: AK9.

Reaction sequence 38:
1) UMP <=> UDP. ATP + UMP <=> ADP + UDP (R00158, EC 2.7.4.14). Catalysed by UMP-CMP kinase: CMPK1 (114496754); UMP-CMP kinase 2, mitochondrial: CMPK2 (114498747).
2) UDP <=> UTP. ATP + UDP <=> ADP + UTP (R00156, EC 2.7.4.6). Catalysed by nucleoside-diphosphate kinase: NME4, NME6, 114502902, 114502903, 114507418, NME3, NME7; adenylate/nucleoside-diphosphate kinase: AK9.
3) UTP <=> CTP. ATP + UTP + Ammonia <=> ADP + Orthophosphate + CTP (R00571, EC 6.3.4.2). Catalysed by CTP synthase: CTPS1 (114496451), CTPS2 (114505036). Alternatively: ATP + UTP + L-Glutamine + H2O <=> ADP + Orthophosphate + CTP + L-Glutamate (R00573, EC 6.3.4.2). Catalysed by CTP synthase: CTPS1, CTPS2.
4) CTP <=> CDP. ATP + CDP <=> ADP + CTP (R00570, EC 2.7.4.6). Catalysed by nucleoside-diphosphate kinase: NME4, NME6, 114502902, 114502903, 114507418, NME3, NME7; adenylate/nucleoside-diphosphate kinase: AK9.

Reaction sequence 39:
1) Tetrahydrofolate <=> 5,10-Methylenetetrahydrofolate. 5,10-Methylenetetrahydrofolate + Glycine + H2O <=> Tetrahydrofolate + L-Serine (R00945, EC 2.1.2.1). Catalysed by glycine hydroxymethyltransferase: SHMT2 (114513194), SHMT1 (114515202).
2) 5,10-Methylenetetrahydrofolate <=> 5,10-Methenyltetrahydrofolate. 5,10-Methylenetetrahydrofolate + NADP+ <=> 5,10-Methenyltetrahydrofolate + NADPH (R01220, EC 1.5.1.5). Catalysed by methylenetetrahydrofolate dehydrogenase (NADP+) / methenyltetrahydrofolate cyclohydrolase / formyltetrahydrofolate synthetase: MTHFD1 (114491521). Alternatively: 5,10-Methylenetetrahydrofolate + NAD+ <=> 5,10-Methenyltetrahydrofolate + NADH (R01218, EC 1.5.1.15). Catalysed by methylenetetrahydrofolate dehydrogenase(NAD+) / 5,10-methenyltetrahydrofolate cyclohydrolase: MTHFD2L (114492524), MTHFD2 (114500000).
3) 5,10-Methenyltetrahydrofolate <=> 10-Formyltetrahydrofolate. 5,10-Methenyltetrahydrofolate + H2O <=> 10-Formyltetrahydrofolate + H+ (R01655, EC 3.5.4.9). Catalysed by methylenetetrahydrofolate dehydrogenase (NADP+) / methenyltetrahydrofolate cyclohydrolase / formyltetrahydrofolate synthetase: MTHFD1; methylenetetrahydrofolate dehydrogenase(NAD+) / 5,10-methenyltetrahydrofolate cyclohydrolase: MTHFD2L, MTHFD2.
4) 10-Formyltetrahydrofolate <=> Tetrahydrofolate. Tetrahydrofolate + Formate + ATP <=> ADP + Orthophosphate + 10-Formyltetrahydrofolate (R00943, EC 6.3.4.3). Catalysed by methylenetetrahydrofolate dehydrogenase (NADP+) / methenyltetrahydrofolate cyclohydrolase / formyltetrahydrofolate synthetase: MTHFD1; monofunctional C1-tetrahydrofolate synthase, mitochondrial: MTHFD1L (114495349).

Reaction sequence 40:
1) L-Tyrosine <=> 3,4-Dihydroxy-L-phenylalanine. L-Tyrosine + Oxygen <=> 3,4-Dihydroxy-L-phenylalanine + H2O (R00731, EC 1.14.18.1). Catalysed by tyrosinase: TYR (114500350). Alternatively: Tetrahydrobiopterin + L-Tyrosine + Oxygen <=> 3,4-Dihydroxy-L-phenylalanine + Dihydrobiopterin + H2O (R01815, EC 1.14.16.2). Catalysed by tyrosine 3-monooxygenase: TH (114500037).
2) 3,4-Dihydroxy-L-phenylalanine <=> Dopamine. 3,4-Dihydroxy-L-phenylalanine <=> Dopamine + CO2 (R02080, EC 4.1.1.28). Catalysed by aromatic-L-amino-acid/L-tryptophan decarboxylase: DDC (114507932).
3) Dopamine <=> L-Noradrenaline. Dopamine + 2 Ascorbate + Oxygen <=> L-Noradrenaline + 2 Monodehydroascorbate + H2O (R02535, EC 1.14.17.1). Catalysed by dopamine beta-monooxygenase: DBH (114508649).
4) L-Noradrenaline <=> L-Adrenaline. S-Adenosyl-L-methionine + L-Noradrenaline <=> S-Adenosyl-L-homocysteine + L-Adrenaline (R02533, EC 2.1.1.28). Catalysed by phenylethanolamine N-methyltransferase: PNMT (114503842).

Reaction sequence 41:
1) Pantothenate <=> D-4'-Phosphopantothenate. ATP + Pantothenate <=> ADP + D-4'-Phosphopantothenate (R03018, EC 2.7.1.33). Catalysed by type II pantothenate kinase: PANK1 (114496587), PANK2 (114506619), PANK3 (114509782).
2) D-4'-Phosphopantothenate <=> (R)-4'-Phosphopantothenoyl-L-cysteine. ATP + D-4'-Phosphopantothenate + L-Cysteine <=> AMP + Diphosphate + (R)-4'-Phosphopantothenoyl-L-cysteine (R04230, EC 6.3.2.51). Catalysed by phosphopantothenate---cysteine ligase (ATP): PPCS (114496621).
3) (R)-4'-Phosphopantothenoyl-L-cysteine <=> Pantetheine 4'-phosphate. (R)-4'-Phosphopantothenoyl-L-cysteine <=> Pantetheine 4'-phosphate + CO2 (R03269, EC 4.1.1.36). Catalysed by phosphopantothenoylcysteine decarboxylase: PPCDC (114492686).
4) Pantetheine 4'-phosphate <=> Dephospho-CoA. ATP + Pantetheine 4'-phosphate <=> Diphosphate + Dephospho-CoA (R03035, EC 2.7.7.3). Catalysed by phosphopantetheine adenylyltransferase / dephospho-CoA kinase: COASY (114503453).
5) Dephospho-CoA <=> CoA. ATP + Dephospho-CoA <=> ADP + CoA (R00130, EC 2.7.1.24). Catalysed by phosphopantetheine adenylyltransferase / dephospho-CoA kinase: COASY.

Reaction sequence 42:
1) Palmitoyl-CoA <=> 3-Dehydrosphinganine. Palmitoyl-CoA + L-Serine <=> 3-Dehydrosphinganine + CoA + CO2 (R01281, EC 2.3.1.50). Catalysed by serine palmitoyltransferase: SPTLC2 (114492645), SPTLC3 (114506742), 114512563.
2) 3-Dehydrosphinganine <=> Sphinganine. Sphinganine + NADP+ <=> 3-Dehydrosphinganine + NADPH + H+ (R02978, EC 1.1.1.102). Catalysed by 3-dehydrosphinganine reductase: KDSR (114506669).
3) Sphinganine <=> Dihydroceramide. Acyl-CoA + Sphinganine <=> CoA + Dihydroceramide (R06517, EC 2.3.1.291, 2.3.1.297, 2.3.1.298, 2.3.1.299). Catalysed by sphingoid base N-stearoyltransferase: CERS1 (114503205); sphingoid base N-palmitoyltransferase: CERS6 (114494743), CERS5 (114512942); very-long-chain ceramide synthase: 114488933, CERS4 (114504286); very-long-chain ceramide synthase / ultra-long-chain ceramide synthase: CERS3 (114488632).
4) Dihydroceramide <=> N-Acylsphingosine. Dihydroceramide + 2 Ferrocytochrome b5 + Oxygen + 2 H+ <=> N-Acylsphingosine + 2 Ferricytochrome b5 + 2 H2O (R06519, EC 1.14.19.17). Catalysed by sphingolipid 4-desaturase/C4-monooxygenase: DEGS2 (114492698), DEGS1 (114512331).
5) N-Acylsphingosine <=> Sphingosine. N-Acylsphingosine + H2O <=> Fatty acid + Sphingosine (R01494, EC 3.5.1.23). Catalysed by alkaline ceramidase: ACER1 (114502328), ACER2 (114511849); acid ceramidase: ASAH1 (114508612); neutral ceramidase: ASAH2 (114497286).

Reaction sequence 43:
1) (Glc)3 (GlcNAc)2 (Man)9 (Asn)1 <=> (Glc)2 (GlcNAc)2 (Man)9 (Asn)1. H2O + G00009 <=> beta-D-Glucose + G00171 (R05979, EC 3.2.1.106). Catalysed by mannosyl-oligosaccharide glucosidase: MOGS (114499650).
2) (Glc)2 (GlcNAc)2 (Man)9 (Asn)1 <=> (Glc)1 (GlcNAc)2 (Man)9 (Asn)1. H2O + G00171 <=> D-Glucose + G00010 (R05980, EC 3.2.1.207). Catalysed by mannosyl-oligosaccharide alpha-1,3-glucosidase: GANAB (114498632).
3) (Glc)1 (GlcNAc)2 (Man)9 (Asn)1 <=> (GlcNAc)2 (Man)9 (Asn)1. H2O + G00010 <=> D-Glucose + G00011 (R05981, EC 3.2.1.207). Catalysed by mannosyl-oligosaccharide alpha-1,3-glucosidase: GANAB.
4) (GlcNAc)2 (Man)9 (Asn)1 <=> (GlcNAc)2 (Man)8 (Asn)1. H2O + G00011 <=> D-Mannose + G10694 (R06722, EC 3.2.1.209). Catalysed by endoplasmic reticulum Man9GlcNAc2 1,2-alpha-mannosidase: MAN1B1 (114507914), 118499400.
5) (GlcNAc)2 (Man)8 (Asn)1 <=> (GlcNAc)2 (Man)5 (Asn)1. G10694 + 3 H2O <=> G00012 + 3 D-Mannose (R12479, EC 3.2.1.113). Catalysed by mannosyl-oligosaccharide alpha-1,2-mannosidase: MAN1A2 (114488873), MAN1A1 (114494278), MAN1C1 (114497996).

Reaction sequence 44 (genes listed for only part of it):
1) Keratan sulfate <=> (Gal)2 (GlcNAc)2 (S)3. Reaction R07805. No gene is listed for this step.
2) (Gal)2 (GlcNAc)2 (S)3 <=> (Gal)2 (GlcNAc)2 (S)2. G01945 + H2O <=> G01977 + Sulfate (R07806, EC 3.1.6.4). Catalysed by N-acetylgalactosamine-6-sulfatase: GALNS (114488241).
3) (Gal)2 (GlcNAc)2 (S)2 <=> (Gal)1 (GlcNAc)2 (S)2. G01977 + H2O <=> G13073 + D-Galactose (R07807, EC 3.2.1.23). Catalysed by beta-galactosidase: GLB1 (114501877).
4) (Gal)1 (GlcNAc)2 (S)2 <=> (Gal)1 (GlcNAc)2 (S)1. G13073 + H2O <=> G13074 + Sulfate (R07808, EC 3.1.6.14). Catalysed by N-acetylglucosamine-6-sulfatase: GNS.
5) (Gal)1 (GlcNAc)2 (S)1 <=> (Gal)1 (GlcNAc)1 (S)1. G13074 + H2O <=> G01391 + N-Acetyl-D-glucosamine (R07809, EC 3.2.1.52). Catalysed by hexosaminidase: HEXB (114490166), HEXA (114492663).
- Alternative to steps 4-5: (Gal)1 (GlcNAc)2 (S)2 <=> (Gal)1 (GlcNAc)1 (S)1. G13073 + H2O <=> G01391 + N-Acetyl-D-glucosamine 6-sulfate (R07810, EC 3.2.1.52). Catalysed by hexosaminidase: HEXB, HEXA.

Reaction sequence 45:
1) GTP <=> (8S)-3',8-Cyclo-7,8-dihydroguanosine 5'-triphosphate. GTP + S-Adenosyl-L-methionine + Reduced acceptor <=> (8S)-3',8-Cyclo-7,8-dihydroguanosine 5'-triphosphate + 5'-Deoxyadenosine + L-Methionine + Acceptor (R09394, EC 4.1.99.22). Catalysed by GTP 3',8-cyclase / cyclic pyranopterin monophosphate synthase: MOCS1 (114494569).
2) (8S)-3',8-Cyclo-7,8-dihydroguanosine 5'-triphosphate <=> Precursor Z. (8S)-3',8-Cyclo-7,8-dihydroguanosine 5'-triphosphate + H2O <=> Precursor Z + Diphosphate (R11372, EC 4.6.1.17). Catalysed by GTP 3',8-cyclase / cyclic pyranopterin monophosphate synthase: MOCS1.
3) Precursor Z <=> Molybdopterin. Precursor Z + 2 Thiocarboxy-[sulfur-carrier protein] <=> Molybdopterin + 2 Sulfur-carrier protein (R09395, EC 2.8.1.12). Catalysed by molybdopterin synthase catalytic subunit: MOCS2 (114510160).
4) Molybdopterin <=> Adenylated molybdopterin. ATP + Molybdopterin <=> Diphosphate + Adenylated molybdopterin (R09726, EC 2.7.7.75). Catalysed by gephyrin: GPHN (114493433).
5) Adenylated molybdopterin <=> Molybdoenzyme molybdenum cofactor. Adenylated molybdopterin + Molybdate <=> Molybdoenzyme molybdenum cofactor + AMP + H2O (R09735, EC 2.10.1.1). Catalysed by gephyrin: GPHN.

Reaction sequence 46:
1) GMP <=> Guanosine. GMP + H2O <=> Guanosine + Orthophosphate (R01227, EC 3.1.3.5). Catalysed by 5'-nucleotidase: NT5C2, NT5C1A, NT5C1B, NT5C, NT5M; 5'-nucleotidase: NT5E.
2) Guanosine <=> Guanine. Guanosine + Orthophosphate <=> Guanine + alpha-D-Ribose 1-phosphate (R02147, EC 2.4.2.1). Catalysed by purine-nucleoside phosphorylase: PNP; purine-nucleoside/S-methyl-5'-thioadenosine phosphorylase / adenosine deaminase: LACC1.
3) Guanine <=> Xanthine. Guanine + H2O <=> Xanthine + Ammonia (R01676, EC 3.5.4.3). Catalysed by guanine deaminase: GDA (114500077).
4) Xanthine <=> Urate. Reaction R02103 (XDH), as in step 7 of reaction sequence 17. Alternatively: Reaction R02107 (XDH), as in step 7 of reaction sequence 17.

Reaction sequence 47:
1) L-Tyrosine <=> 3-Iodo-L-tyrosine. Hydroiodic acid + 3-Iodo-L-tyrosine <=> Iodine + L-Tyrosine (R03539, EC 1.11.1.8). Catalysed by thyroid peroxidase: TPO (114498752).
2) 3-Iodo-L-tyrosine <=> 3,5-Diiodo-L-tyrosine. Hydroiodic acid + 3,5-Diiodo-L-tyrosine <=> 3-Iodo-L-tyrosine + Iodine (R03973, EC 1.11.1.8). Catalysed by thyroid peroxidase: TPO.
3) 3,5-Diiodo-L-tyrosine <=> Triiodothyronine. 3-Iodo-L-tyrosine + 3,5-Diiodo-L-tyrosine + Hydrogen peroxide <=> Triiodothyronine + Dehydroalanine + 2 H2O (R03953, EC 1.11.1.8). Catalysed by thyroid peroxidase: TPO.
4) From the product of step 2: 3,5-Diiodo-L-tyrosine <=> Thyroxine. 2 3,5-Diiodo-L-tyrosine + Hydrogen peroxide <=> Thyroxine + Dehydroalanine + 2 H2O (R03208, EC 1.11.1.8). Catalysed by thyroid peroxidase: TPO.

Reaction sequence 48:
1) L-Methionine <=> S-Adenosyl-L-methionine. Reaction R00177 (MAT1A, MAT2A, MAT2B), as in step 1 of reaction sequence 12.
2) S-Adenosyl-L-methionine <=> S-Adenosyl-L-homocysteine. S-Adenosyl-L-methionine + DNA cytosine <=> S-Adenosyl-L-homocysteine + 5-Methylcytosine in DNA (R04858, EC 2.1.1.37). Catalysed by DNA (cytosine-5)-methyltransferase 1: DNMT1 (114504240); DNA (cytosine-5)-methyltransferase 3: DNMT3A (114499580).
3) S-Adenosyl-L-homocysteine <=> L-Homocysteine. S-Adenosyl-L-homocysteine + H2O <=> Adenosine + L-Homocysteine (R00192, EC 3.13.2.1). Catalysed by adenosylhomocysteinase: AHCYL1 (114488917), AHCY (114506407), AHCYL2 (114507595).
4) L-Serine + L-Homocysteine <=> L-Cystathionine. L-Serine + L-Homocysteine <=> L-Cystathionine + H2O (R01290, EC 4.2.1.22). Catalysed by cystathionine beta-synthase: CBS (114490477).

Reaction sequence 49:
1) IMP <=> N6-(1,2-Dicarboxyethyl)-AMP. GTP + IMP + L-Aspartate <=> GDP + Orthophosphate + N6-(1,2-Dicarboxyethyl)-AMP (R01135, EC 6.3.4.4). Catalysed by adenylosuccinate synthase: ADSS1 (114492494), ADSS2 (114512416).
2) N6-(1,2-Dicarboxyethyl)-AMP <=> AMP. N6-(1,2-Dicarboxyethyl)-AMP <=> Fumarate + AMP (R01083, EC 4.3.2.2). Catalysed by adenylosuccinate lyase: ADSL.
3) AMP => ADP. ATP + AMP <=> 2 ADP (R00127, EC 2.7.4.3). Catalysed by adenylate kinase: AK7 (114492958), AK2 (114497446), AK5 (114497593), AK4 (114497908), AK1 (114499308), AK8 (114509351); adenylate kinase: AK6 (114491502), 114496190; adenylate/nucleoside-diphosphate kinase: AK9. Alternatively: Nucleoside triphosphate + AMP <=> NDP + ADP (R00333, EC 2.7.4.10). Catalysed by nucleoside-triphosphate--adenylate kinase: AK3 (114492980), 114513176.
4) ADP <=> ATP. ATP + NDP <=> ADP + Nucleoside triphosphate (R00331, EC 2.7.4.6). Catalysed by nucleoside-diphosphate kinase: NME4, NME6, 114502902, 114502903, 114507418, NME3, NME7; adenylate/nucleoside-diphosphate kinase: AK9.

Reaction sequence 50:
1) 1-Phosphatidyl-D-myo-inositol <=> 1-Phosphatidyl-1D-myo-inositol 4-phosphate. ATP + 1-Phosphatidyl-D-myo-inositol <=> ADP + 1-Phosphatidyl-1D-myo-inositol 4-phosphate (R03361, EC 2.7.1.67). Catalysed by phosphatidylinositol 4-kinase A: PI4KA (114510390); phosphatidylinositol 4-kinase type 2: PI4K2B (114492456), PI4K2A (114497423); phosphatidylinositol 4-kinase B: PI4KB (114488796).
2) 1-Phosphatidyl-1D-myo-inositol 4-phosphate <=> 1-Phosphatidyl-D-myo-inositol 4,5-bisphosphate. ATP + 1-Phosphatidyl-1D-myo-inositol 4-phosphate <=> ADP + 1-Phosphatidyl-D-myo-inositol 4,5-bisphosphate (R03469, EC 2.7.1.68). Catalysed by 1-phosphatidylinositol-4-phosphate 5-kinase: PIP5K1A (114488721), PIP5K1B (114493464), PIP5K1C (114502378); phosphatidylinositol-4-phosphate 5-kinase-like protein 1: PIP5KL1 (114507652).
3) 1-Phosphatidyl-D-myo-inositol 4,5-bisphosphate <=> D-myo-Inositol 1,4,5-trisphosphate. 1-Phosphatidyl-D-myo-inositol 4,5-bisphosphate + H2O <=> D-myo-Inositol 1,4,5-trisphosphate + 1,2-Diacyl-sn-glycerol (R03435, EC 3.1.4.11). Catalysed by phosphatidylinositol phospholipase C, gamma-1: PLCG1 (114506303); phosphatidylinositol phospholipase C, delta: PLCD4 (114495656), PLCD1 (114501986), PLCD3 (114502949); phosphatidylinositol phospholipase C, beta: PLCB2 (114492321), PLCB3 (114499423), PLCB1 (114506463), PLCB4 (114506992); phosphatidylinositol phospholipase C, gamma-2: PLCG2 (114488244); phosphatidylinositol phospholipase C, epsilon: 114496437; phosphatidylinositol phospholipase C, zeta: PLCZ1 (114513682); phosphatidylinositol phospholipase C, eta: PLCH1 (114490853), PLCH2 (114496836).
4) D-myo-Inositol 1,4,5-trisphosphate <=> 1D-myo-Inositol 1,3,4,5-tetrakisphosphate. ATP + D-myo-Inositol 1,4,5-trisphosphate <=> ADP + 1D-myo-Inositol 1,3,4,5-tetrakisphosphate (R03433, EC 2.7.1.127). Catalysed by 1D-myo-inositol-triphosphate 3-kinase: ITPKA (114492636), ITPKC (114511542), ITPKB (114512353).

Reaction sequence 51:
1) 1D-myo-Inositol 1,3,4,5-tetrakisphosphate <=> 1D-myo-Inositol 1,3,4-trisphosphate. 1D-myo-Inositol 1,3,4,5-tetrakisphosphate + H2O <=> 1D-myo-Inositol 1,3,4-trisphosphate + Orthophosphate (R03430, EC 3.1.3.56). Catalysed by inositol polyphosphate 5-phosphatase INPP5A: INPP5A (114496465); inositol polyphosphate 5-phosphatase INPP5J/K: INPP5K (114503246), INPP5J (114509687).
2) 1D-myo-Inositol 1,3,4-trisphosphate <=> D-myo-Inositol 3,4-bisphosphate. 1D-myo-Inositol 1,3,4-trisphosphate + H2O <=> D-myo-Inositol 3,4-bisphosphate + Orthophosphate (R03427, EC 3.1.3.57). Catalysed by inositol polyphosphate 1-phosphatase: INPP1 (114495492).
3) D-myo-Inositol 3,4-bisphosphate <=> 1D-myo-Inositol 3-phosphate. D-myo-Inositol 3,4-bisphosphate + H2O <=> 1D-myo-Inositol 3-phosphate + Orthophosphate (R04372, EC 3.1.3.66). Catalysed by inositol polyphosphate-4-phosphatase: INPP4A (114498559), INPP4B (114503475).
4) 1D-myo-Inositol 3-phosphate <=> myo-Inositol. 1D-myo-Inositol 3-phosphate + H2O <=> myo-Inositol + Orthophosphate (R01187, EC 3.1.3.25). Catalysed by myo-inositol-1(or 4)-monophosphatase: IMPA1 (114501883), IMPA2 (114506778).

Reaction sequence 52:
1) [Protein]-L-serine <=> (Xyl)1 (Ser)1. UDP-D-xylose + [Protein]-L-serine <=> UDP + G00154 (R05925, EC 2.4.2.26). Catalysed by protein xylosyltransferase: XYLT2 (114502779), XYLT1 (114509707).
2) (Xyl)1 (Ser)1 <=> (Gal)1 (Xyl)1 (Ser)1. UDP-D-galactose + G00154 <=> UDP + G00155 (R05926, EC 2.4.1.133). Catalysed by xylosylprotein 4-beta-galactosyltransferase: B4GALT7 (114510143), 114510363.
3) (Gal)1 (Xyl)1 (Ser)1 <=> (Gal)2 (Xyl)1 (Ser)1. UDP-D-galactose + G00155 <=> UDP + G00156 (R05927, EC 2.4.1.134). Catalysed by galactosylxylosylprotein 3-beta-galactosyltransferase: B3GALT6 (114497174).
4) (Gal)2 (Xyl)1 (Ser)1 <=> (Gal)2 (GlcA)1 (Xyl)1 (Ser)1. UDP-D-glucuronate + G00156 <=> UDP + G00157 (R05928, EC 2.4.1.135). Catalysed by galactosylgalactosylxylosylprotein 3-beta-glucuronosyltransferase 3: B3GAT3 (114499679).

Reaction sequence 53:
1) L-Tryptophan <=> 5-Hydroxy-L-tryptophan. Tetrahydrobiopterin + L-Tryptophan + Oxygen <=> 5-Hydroxy-L-tryptophan + Dihydrobiopterin + H2O (R01814, EC 1.14.16.4). Catalysed by tryptophan 5-monooxygenase: TPH1 (114499999), TPH2 (114513219).
2) 5-Hydroxy-L-tryptophan <=> Serotonin. 5-Hydroxy-L-tryptophan <=> Serotonin + CO2 (R02701, EC 4.1.1.28). Catalysed by aromatic-L-amino-acid/L-tryptophan decarboxylase: DDC.
3) Serotonin <=> N-Acetylserotonin. Acetyl-CoA + Serotonin <=> CoA + N-Acetylserotonin (R02911, EC 2.3.1.87). Catalysed by arylalkylamine N-acetyltransferase: AANAT (114504159).
4) N-Acetylserotonin <=> Melatonin. S-Adenosyl-L-methionine + N-Acetylserotonin <=> S-Adenosyl-L-homocysteine + Melatonin (R03130, EC 2.1.1.4). Catalysed by acetylserotonin O-methyltransferase: ASMT (114489900).

Reaction sequence 54 (genes listed for only part of it):
1) L-Histidine <=> Urocanate. L-Histidine <=> Urocanate + Ammonia (R01168, EC 4.3.1.3). Catalysed by histidine ammonia-lyase: HAL (114513523).
2) Urocanate <=> 4-Imidazolone-5-propanoate. 4-Imidazolone-5-propanoate <=> Urocanate + H2O (R02914, EC 4.2.1.49). Catalysed by urocanate hydratase: UROC1 (114506759).
3) 4-Imidazolone-5-propanoate <=> N-Formimino-L-glutamate. 4-Imidazolone-5-propanoate + H2O <=> N-Formimino-L-glutamate (R02288, EC 3.5.2.7). Catalysed by imidazolonepropionase: AMDHD1 (114513583).
4) N-Formimino-L-glutamate <=> N-Formyl-L-glutamate. Reaction R02286. No gene is listed for this step.
5) N-Formyl-L-glutamate <=> L-Glutamate. Reaction R00525. No gene is listed for this step.
- Alternative to steps 4-5: N-Formimino-L-glutamate <=> L-Glutamate. 5-Formiminotetrahydrofolate + L-Glutamate <=> Tetrahydrofolate + N-Formimino-L-glutamate (R02287, EC 2.1.2.5). Catalysed by glutamate formiminotransferase / formiminotetrahydrofolate cyclodeaminase: FTCD (114490873).

Reaction sequence 55:
1) Glycine + Lipoylprotein <=> [Protein]-S8-aminomethyldihydrolipoyllysine + CO2 (R03425, EC 1.4.4.2). Catalysed by glycine cleavage system P protein (glycine dehydrogenase): GLDC (114511379).
2) [Protein]-S8-aminomethyldihydrolipoyllysine + Tetrahydrofolate <=> Dihydrolipoylprotein + 5,10-Methylenetetrahydrofolate + Ammonia (R04125, EC 2.1.2.10). Catalysed by glycine cleavage system T protein (aminomethyltransferase): AMT (114501984).
3) Dihydrolipoylprotein <=> Lipoylprotein. Dihydrolipoylprotein + NAD+ <=> Lipoylprotein + NADH + H+ (R03815, EC 1.8.1.4). Catalysed by dihydrolipoyl dehydrogenase: DLD.
4) From the substrate of step 2: Glycine + Tetrahydrofolate <=> Ammonia + 5,10-Methylenetetrahydrofolate. Glycine + Tetrahydrofolate + NAD+ <=> 5,10-Methylenetetrahydrofolate + Ammonia + CO2 + NADH + H+ (R01221, EC 1.4.1.27). Catalysed by glycine cleavage system P protein (glycine dehydrogenase): GLDC; dihydrolipoyl dehydrogenase: DLD; glycine cleavage system T protein (aminomethyltransferase): AMT; glycine cleavage system H protein: GCSH (114488148), 114492164.

Reaction sequence 56:
1) D-Galactose <=> alpha-D-Galactose (R10619, EC 5.1.3.3). Catalysed by aldose 1-epimerase: GALM (114499519).
2) alpha-D-Galactose <=> alpha-D-Galactose 1-phosphate. ATP + alpha-D-Galactose <=> ADP + alpha-D-Galactose 1-phosphate (R01092, EC 2.7.1.6). Catalysed by galactokinase: GALK1 (114502669).
3) alpha-D-Galactose 1-phosphate + UDP-glucose <=> UDP-alpha-D-galactose + D-Glucose 1-phosphate. UDP-glucose + alpha-D-Galactose 1-phosphate <=> D-Glucose 1-phosphate + UDP-alpha-D-galactose (R00955, EC 2.7.7.12). Catalysed by UDPglucose--hexose-1-phosphate uridylyltransferase: GALT (114499583).
4) UDP-alpha-D-galactose <=> UDP-glucose. UDP-glucose <=> UDP-alpha-D-galactose (R00291, EC 5.1.3.2). Catalysed by UDP-glucose 4-epimerase: GALE (114496449).

Reaction sequence 57:
1) N-Acylsphingosine <=> Galactosylceramide. UDP-alpha-D-galactose + N-Acylsphingosine <=> UDP + Galactosylceramide (R01500, EC 2.4.1.47). Catalysed by ceramide galactosyltransferase: UGT8 (114503128).
2) Galactosylceramide <=> Sulfatide. 3'-Phosphoadenylyl sulfate + Galactosylceramide <=> Adenosine 3',5'-bisphosphate + Sulfatide (R04017, EC 2.8.2.11). Catalysed by galactosylceramide sulfotransferase: GAL3ST1 (114509760).
3) New starting compound: 1-Alkyl-2-acylglycerol <=> Galactosyl-1-alkyl-2-acylglycerol. 1-Alkyl-2-acylglycerol + UDP-alpha-D-galactose <=> Galactosyl-1-alkyl-2-acylglycerol + UDP (R10804, EC 2.4.1.47). Catalysed by ceramide galactosyltransferase: UGT8.
4) Galactosyl-1-alkyl-2-acylglycerol <=> Seminolipid. 3'-Phosphoadenylyl sulfate + Galactosyl-1-alkyl-2-acylglycerol <=> Adenosine 3',5'-bisphosphate + Seminolipid (R10805, EC 2.8.2.11). Catalysed by galactosylceramide sulfotransferase: GAL3ST1.

Reaction sequence 58 (genes listed for only part of it):
1) Dermatan sulfate <=> (GalNAc)2 (GlcA)1 (LIdoA)1 (S)3. Reaction R07820. No gene is listed for this step.
2) (GalNAc)2 (GlcA)1 (LIdoA)1 (S)3 <=> (GalNAc)2 (GlcA)1 (LIdoA)1 (S)2. G13041 + H2O <=> G13042 + Sulfate (R07821, EC 3.1.6.13). Catalysed by iduronate 2-sulfatase: IDS.
3) (GalNAc)2 (GlcA)1 (LIdoA)1 (S)2 <=> (GalNAc)2 (GlcA)1 (S)2. G13042 + H2O <=> G12336 + L-Iduronic acid (R07822, EC 3.2.1.76). Catalysed by L-iduronidase: IDUA.
4) (GalNAc)2 (GlcA)1 (S)2 <=> (GalNAc)2 (GlcA)1 (S)1. G12336 + H2O <=> G13043 + Sulfate (R07823, EC 3.1.6.12). Catalysed by arylsulfatase B: ARSB (114509932).
5) (GalNAc)2 (GlcA)1 (S)1 <=> DWA-2. G13043 + H2O <=> DWA-2 + N-Acetylgalactosamine (R07824, EC 3.2.1.35). Catalysed by hyaluronoglucosaminidase: HYAL2 (114501414), 114501418, SPAM1 (114507228), HYAL4 (114507240).

Reaction sequence 59:
1) Acetyl-CoA <=> Malonyl-CoA. ATP + Acetyl-CoA + HCO3- <=> ADP + Orthophosphate + Malonyl-CoA (R00742, EC 6.4.1.2). Catalysed by acetyl-CoA carboxylase / biotin carboxylase 2: ACACB (114509274); acetyl-CoA carboxylase / biotin carboxylase 1: ACACA (114502852).
2) Malonyl-CoA <=> Malonyl-[acyl-carrier protein]. Malonyl-CoA + Acyl-carrier protein <=> CoA + Malonyl-[acyl-carrier protein] (R01626, EC 2.3.1.39, 2.3.1.85). Catalysed by [acyl-carrier-protein] S-malonyltransferase: MCAT (114513945); fatty acid synthase, animal type: FASN.
3) From the substrate of step 1: Acetyl-CoA <=> Acetyl-[acyl-carrier protein]. Acetyl-CoA + Acyl-carrier protein <=> CoA + Acetyl-[acyl-carrier protein] (R01624, EC 2.3.1.85). Catalysed by fatty acid synthase, animal type: FASN.
4) Acetyl-[acyl-carrier protein] + Malonyl-[acyl-carrier protein] <=> Acetoacetyl-[acp]. Reaction R04355 (FASN, OXSM), as in step 1 of reaction sequence 1.

Reaction sequence 60:
1) sn-Glycerol 3-phosphate <=> 1-Acyl-sn-glycerol 3-phosphate. sn-Glycerol 3-phosphate + Acyl-CoA <=> 1-Acyl-sn-glycerol 3-phosphate + CoA (R00851, EC 2.3.1.15). Catalysed by glycerol-3-phosphate O-acyltransferase 1/2: GPAM (114497889); glycerol-3-phosphate O-acyltransferase 3/4: GPAT3 (114492954), GPAT4 (114508547).
2) 1-Acyl-sn-glycerol 3-phosphate <=> Phosphatidate. Phosphatidate + CoA <=> 1-Acyl-sn-glycerol 3-phosphate + Acyl-CoA (R02241, EC 2.3.1.51). Catalysed by lysophosphatidate acyltransferase: AGPAT1 (114494359), AGPAT2 (114505214); lysocardiolipin and lysophospholipid acyltransferase: LCLAT1 (114500684); lysophospholipid acyltransferase 1/2: MBOAT1 (114497900), MBOAT2 (114500183); lysophosphatidic acid acyltransferase / lysophosphatidylinositol acyltransferase: AGPAT4 (114490095), AGPAT3 (114490998); lysophosphatidiate acyltransferase: AGPAT5 (114508720).
3) Phosphatidate <=> 1,2-Diacyl-sn-glycerol. Phosphatidate + H2O <=> 1,2-Diacyl-sn-glycerol + Orthophosphate (R02239, EC 3.1.3.4). Catalysed by phospholipid phosphatase: PLPP3 (114496031), PLPP2 (114502659), PLPP1 (114502701); phosphatidate phosphatase LPIN: LPIN1 (114500311), LPIN2 (114506322), LPIN3 (114506853).
4) 1,2-Diacyl-sn-glycerol <=> Triacylglycerol. Triacylglycerol + CoA <=> 1,2-Diacyl-sn-glycerol + Acyl-CoA (R02251, EC 2.3.1.20). Catalysed by diacylglycerol O-acyltransferase 1: DGAT1 (114514557); diacylglycerol O-acyltransferase 2: DGAT2 (114500700).

Reaction sequence 61:
1) D-Fructose 6-phosphate <=> D-Glucosamine 6-phosphate. L-Glutamine + D-Fructose 6-phosphate <=> L-Glutamate + D-Glucosamine 6-phosphate (R00768, EC 2.6.1.16). Catalysed by glutamine---fructose-6-phosphate transaminase (isomerizing): GFPT1 (114498569), GFPT2 (114509597).
2) D-Glucosamine 6-phosphate <=> N-Acetyl-D-glucosamine 6-phosphate. Acetyl-CoA + D-Glucosamine 6-phosphate <=> CoA + N-Acetyl-D-glucosamine 6-phosphate (R02058, EC 2.3.1.4). Catalysed by glucosamine-phosphate N-acetyltransferase: GNPNAT1 (114493143).
3) N-Acetyl-D-glucosamine 6-phosphate <=> N-Acetyl-alpha-D-glucosamine 1-phosphate (R08193, EC 5.4.2.3). Catalysed by phosphoacetylglucosamine mutase: PGM3 (114494389).
4) N-Acetyl-alpha-D-glucosamine 1-phosphate <=> UDP-N-acetyl-alpha-D-glucosamine. UTP + N-Acetyl-alpha-D-glucosamine 1-phosphate <=> Diphosphate + UDP-N-acetyl-alpha-D-glucosamine (R00416, EC 2.7.7.23). Catalysed by UDP-N-acetylglucosamine/UDP-N-acetylgalactosamine diphosphorylase: UAP1 (114489489), UAP1L1 (114510340).

Reaction sequence 62:
1) L-Ornithine <=> L-Glutamate 5-semialdehyde. L-Ornithine + 2-Oxoglutarate <=> L-Glutamate 5-semialdehyde + L-Glutamate (R00667, EC 2.6.1.13). Catalysed by ornithine--oxo-acid transaminase: OAT (114496783).
2) L-Glutamate 5-semialdehyde <=> (S)-1-Pyrroline-5-carboxylate. L-Glutamate 5-semialdehyde <=> (S)-1-Pyrroline-5-carboxylate + H2O (R03314). Non-enzymatic.
3) (S)-1-Pyrroline-5-carboxylate <=> L-Proline. L-Proline + NAD+ <=> (S)-1-Pyrroline-5-carboxylate + NADH + H+ (R01248, EC 1.5.1.2). Catalysed by pyrroline-5-carboxylate reductase: PYCR1 (114503115), PYCR2 (114512287), PYCR3 (114514579). Alternatively: L-Proline + NADP+ <=> (S)-1-Pyrroline-5-carboxylate + NADPH + H+ (R01251, EC 1.5.1.2). Catalysed by pyrroline-5-carboxylate reductase: PYCR1, PYCR2, PYCR3.
4) L-Proline <=> (S)-1-Pyrroline-5-carboxylate. L-Proline + Quinone <=> (S)-1-Pyrroline-5-carboxylate + Hydroquinone (R01253, EC 1.5.5.2). Catalysed by proline dehydrogenase: 114509916.

This pathway is Metabolic pathways - Phyllostomus discolor (pale spear-nosed bat).
KEGG pathway pdic01100
